374_genome (pavan-kumar-s/community_modelling): Entner-Doudoroff pathway II (non-phosphorylative)
Organism: an organism or community that the file does not name
12 reactions and 4 genes.

reaction | equation | compartment | EC | gene rule | PMID
rxn02936_c0: 3-Phospho-D-erythronate hydro-lyase | 3-Phospho-D-erythronate ⇌ H2O + Phosphoenol-4-deoxy-3-tetrulosonate | cytosol | 4.2.1.11 | NODE_1_51700_52986 | -
rxn05938_c0: pyruvate ferredoxin oxidoreductase | H+ + CO2 + Acetyl-CoA + 2 Reducedferredoxin ⇌ Pyruvate + CoA + 2 Oxidizedferredoxin | cytosol | 1.2.7.1 | NODE_5_133169_129663 | -
rxn08647_c0: ATP:(R)-glycerate 2-phosphotransferase | ATP + Glycerate → H+ + ADP + 2-Phospho-D-glycerate | cytosol | 2.7.1.31 | NODE_4_109962_108793 | -
rxn00459_c0: 2-phospho-D-glycerate hydro-lyase (phosphoenolpyruvate-forming) | 2-Phospho-D-glycerate ⇌ H2O + Phosphoenolpyruvate | cytosol | 4.2.1.11 | NODE_1_51700_52986 | -
rxn00148_c0: ATP:pyruvate 2-O-phosphotransferase | H+ + ADP + Phosphoenolpyruvate → ATP + Pyruvate | cytosol | 2.7.1.40 | NODE_5_44090_45475 | -
rxn00304_c0: GTP:pyruvate 2-O-phosphotransferase | H+ + Phosphoenolpyruvate + GDP → Pyruvate + GTP | cytosol | 2.7.1.40 | NODE_5_44090_45475 | -
rxn00411_c0: CTP:pyruvate 2-O-phosphotransferase | H+ + Phosphoenolpyruvate + CDP → Pyruvate + CTP | cytosol | 2.7.1.40 | NODE_5_44090_45475 | -
rxn00460_c0: UTP:pyruvate 2-O-phosphotransferase | H+ + UDP + Phosphoenolpyruvate → Pyruvate + UTP | cytosol | 2.7.1.40 | NODE_5_44090_45475 | -
rxn00517_c0: ITP:pyruvate 2-O-phosphotransferase | H+ + Phosphoenolpyruvate + IDP → Pyruvate + ITP | cytosol | 2.7.1.40 | NODE_5_44090_45475 | -
rxn00840_c0: dATP:pyruvate 2-O-phosphotransferase | H+ + Phosphoenolpyruvate + dADP → Pyruvate + dATP | cytosol | 2.7.1.40 | NODE_5_44090_45475 | -
rxn01354_c0: dGTP:pyruvate 2-O-phosphotransferase | H+ + Phosphoenolpyruvate + dGDP → Pyruvate + dGTP | cytosol | 2.7.1.40 | NODE_5_44090_45475 | -
rxn01667_c0: NTP:pyruvate O2-phosphotransferase | H+ + Phosphoenolpyruvate + NDP → Pyruvate + NTP | cytosol | 2.7.1.40 | NODE_5_44090_45475 | -